One subsystem of bin60.mdl (vicru93/Community-scale-metabolic-modelling-in-AD), a genome-scale metabolic model of an organism or community that the file does not name: 19 reactions and 23 genes.
The model file names no subsystems; reactions are grouped by the subsystem or pathway that their identifiers have in BiGG, VMH, KEGG or MetaCyc, so a group may be only a fragment of its pathway.

reaction | equation | compartment | EC | gene rule | PMID
N2-Acetyl-L-ornithine:2-oxoglutarate aminotransferase | 2-Oxoglutarate + N-Acetylornithine <-> L-Glutamate + 2-Acetamido-5-oxopentanoate | cytosol | 2.6.1.11 | bin60.fa_assembly.RAST.CDS.846_mRNA and bin60.fa_assembly.RAST.CDS.846 | -
Acetyl-CoA:L-glutamate N-acetyltransferase | Acetyl-CoA + L-Glutamate -> CoA + H+ + N-Acetyl-L-glutamate | cytosol | 2.3.1.1 | bin60.fa_assembly.RAST.CDS.848 | -
N2-Acetyl-L-ornithine:L-glutamate N-acetyltransferase | L-Glutamate + N-Acetylornithine <-> Ornithine + N-Acetyl-L-glutamate | cytosol | 2.3.1.35 | bin60.fa_assembly.RAST.CDS.848 | -
Carbamoyl-phosphate:L-ornithine carbamoyltransferase | Ornithine + Carbamoylphosphate -> Phosphate + H+ + Citrulline | cytosol | 2.1.3.3 | bin60.fa_assembly.RAST.CDS.845 and bin60.fa_assembly.RAST.CDS.845_mRNA | -
L-ornithine ammonia-lyase (cyclizing; L-proline-forming) | Ornithine -> NH3 + L-Proline | cytosol | 4.3.1.12 | - | -
L-Proline:NADP+ 5-oxidoreductase | NADP + L-Proline <-> NADPH + 2 H+ + 1-Pyrroline-5-carboxylate | cytosol | 1.5.1.2 | bin60.fa_assembly.RAST.CDS.983 and bin60.fa_assembly.RAST.CDS.983_mRNA | -
L-Proline:NAD+ 5-oxidoreductase | NAD + L-Proline <-> NADH + 2 H+ + 1-Pyrroline-5-carboxylate | cytosol | 1.5.1.2 | bin60.fa_assembly.RAST.CDS.983 and bin60.fa_assembly.RAST.CDS.983_mRNA | -
ATP:N-acetyl-L-glutamate 5-phosphotransferase | ATP + N-Acetyl-L-glutamate <-> ADP + n-acetylglutamyl-phosphate | cytosol | 2.7.2.8 | bin60.fa_assembly.RAST.CDS.847_mRNA and bin60.fa_assembly.RAST.CDS.847 | -
N-acetyl-L-glutamate-5-semialdehyde:NADP+ 5-oxidoreductase (phosphrylating) | NADPH + H+ + n-acetylglutamyl-phosphate -> NADP + Phosphate + 2-Acetamido-5-oxopentanoate | cytosol | 1.2.1.38 | bin60.fa_assembly.RAST.CDS.849 and bin60.fa_assembly.RAST.CDS.849_mRNA | -
4-Guanidinobutanamide amidohydrolase | H2O + 4-Guanidinobutanamide -> NH3 + 4-Guanidinobutanoate | cytosol | 3.5.1.4 | bin60.fa_assembly.RAST.CDS.905 and bin60.fa_assembly.RAST.CDS.905_mRNA | -
L-arginine carboxy-lyase (agmatine-forming) | L-Arginine + H+ -> CO2 + Agmatine | cytosol | 4.1.1.19 | bin60.fa_assembly.RAST.CDS.1206_mRNA and bin60.fa_assembly.RAST.CDS.1206 | -
Agmatine iminohydrolase | H2O + Agmatine -> NH3 + N-Carbamoylputrescine | cytosol | 3.5.3.12 | bin60.fa_assembly.RAST.CDS.1540_mRNA and bin60.fa_assembly.RAST.CDS.1540 | -
N-Carbamoylputrescine amidohydrolase | H2O + 2 H+ + N-Carbamoylputrescine -> CO2 + NH3 + Putrescine | cytosol | 3.5.1.53 | bin60.fa_assembly.RAST.CDS.1541_mRNA and bin60.fa_assembly.RAST.CDS.1541 | -
4-Aminobutyraldehyde:NAD+ oxidoreductase | H2O + NADP + 4-Aminobutanal -> NADPH + 2 H+ + GABA | cytosol | 1.2.1.3 | bin60.fa_assembly.RAST.CDS.332 and bin60.fa_assembly.RAST.CDS.332_mRNA | -
4-aminobutanal:NAD+ 1-oxidoreductase | H2O + NAD + 4-Aminobutanal -> NADH + 2 H+ + GABA | cytosol | 1.2.1.-, 1.2.1.3, 1.2.1.19 | bin60.fa_assembly.RAST.CDS.332 and bin60.fa_assembly.RAST.CDS.332_mRNA | -
L-glutamate-5-semialdehyde:NADP+ 5-oxidoreductase (phosphorylating) | NADPH + H+ + L-Glutamyl 5-phosphate -> NADP + Phosphate + L-Glutamate5-semialdehyde | cytosol | 1.2.1.41 | bin60.fa_assembly.RAST.CDS.1758 and bin60.fa_assembly.RAST.CDS.1758_mRNA | -
L-glutamate 5-semialdehyde dehydratase (spontaneous) | L-Glutamate5-semialdehyde -> H2O + H+ + 1-Pyrroline-5-carboxylate | cytosol | - | - | -
rxn05129 | Phosphocreatine -> Phosphate + Creatinine | cytosol | - | - | -
2,3-diketo-5-methylthio-1-phosphopentane degradation reaction | 3 H2O + 2 NAD + 2,3-diketo5-methylthio-1-phosphopentane -> 4-methylthio 2-oxobutyrate + 2 NADH + Phosphate + Formate + 4 H+ | cytosol | - | - | -

Subsystem: Arginine and proline metabolism